Amino Acid Metabolism in Enterococcus phoeniculicola ATCC BAA 412
Subsystem of EMBL GEMs Enterococcus phoeniculicola ATCC BAA 412, a genome-scale metabolic model of Enterococcus phoeniculicola ATCC BAA 412. It holds 3 reactions and 2 genes.
The model file names no subsystems; reactions are grouped by the subsystem or pathway that their identifiers have in BiGG, VMH, KEGG or MetaCyc, so a group may be only a fragment of its pathway.

- L-Alanine + H2O + NAD+ → H+ + NADH + Ammonium + Pyruvate in the cytosol. L-alanine dehydrogenase (EC 1.4.1.1), encoded by WP_010768293.1.
- Glyceraldehyde 3-phosphate + L-Glutamine + Alpha-D-Ribose 5-phosphate → L-Glutamate + H+ + 3 H2O + Phosphate + Pyridoxal 5'-phosphate in the cytosol. Pyridoxal-5-phosphate synthase, no gene assigned.
- N2-Acetyl-L-ornithine + L-Glutamate ⇌ N-Acetyl-L-glutamate + Ornithine in the cytosol. Ornithine transacetylase (EC 2.3.1.35), encoded by WP_010769683.1.